Butanoate metabolism in Streptococcus agalactiae BSU167
Subsystem of AGORA2 Streptococcus agalactiae BSU167, a genome-scale metabolic model of Streptococcus agalactiae BSU167, version 2.01. It holds 5 reactions and 10 genes.

1. acetolactate decarboxylase, EC 4.1.1.5
   (S)-2-Acetolactate + proton → (R)-Acetoin + Carbon dioxide  (cytosol)
   Genes: SAG0110_RS113875 or WP_000005483.1

2. acetoin dehydrogenase complex, EC 2.3.1.190
   (R)-Acetoin + Coenzyme A + Nicotinamide adenine dinucleotide ⇌ Acetaldehyde + Acetyl-CoA + proton + Nicotinamide adenine dinucleotide - reduced  (cytosol)
   Genes: SAG0110_RS118875 and SAG0110_RS118880 and SAG0110_RS118870 and SAG0110_RS118865

3. R R butanediol dehydrogenase, EC 1.1.1.4
   R R 2 3 Butanediol + Nicotinamide adenine dinucleotide ⇌ (R)-Acetoin + proton + Nicotinamide adenine dinucleotide - reduced  (cytosol)
   Genes: SAG0110_RS121950

4. acetoacetyl-CoA reductase reversible
   Acetoacetyl-CoA + proton + Nicotinamide adenine dinucleotide phosphate - reduced → (S)-3-hydroxybutanoyl-CoA(4-) + Nicotinamide adenine dinucleotide phosphate  (cytosol)
   Genes: (SAG0110_RS117230 or WP_000153115.1) or (SAG0110_RS117230 or WP_000153115.1)

5. succinate-semialdehyde dehydrogenase (NAD), reversible, EC 1.2.1.16, 1.2.1.24
   Water + Nicotinamide adenine dinucleotide + Succinic semialdehyde ⇌ 2 proton + Nicotinamide adenine dinucleotide - reduced + Succinate  (cytosol)
   Genes: SAG0110_RS114095